Methionine Metabolism in Pantoea dispersa
Subsystem of Pantoea.dispersa_29_model (LanCong07/maize), a genome-scale metabolic model of Pantoea dispersa. It holds 4 reactions.
The model file names no subsystems; reactions are grouped by the subsystem or pathway that their identifiers have in BiGG, VMH, KEGG or MetaCyc, so a group may be only a fragment of its pathway.

1. O succinylhomoserine lyase  H2S (SHSL2), EC 2.5.1.-, 2.5.1.48
   Hydrogen sulfide + O-Succinyl-L-homoserine <=> L-Homocysteine + Succinate + H+  (cytosol)

2. MS_1
   L-Homocysteine + 5 Methyltetrahydropteroyltri L glutamate C25H36N8O12 <=> Tetrahydropteroyltri L glutamate C24H34N8O12 + L-Methionine  (cytosol)

3. Methionine adenosyltransferase (METAT), EC 2.5.1.6
   ATP + H2O + L-Methionine => S-Adenosyl-L-methionine + Phosphate + Diphosphate  (cytosol)

4. O succinylhomoserine lyase  elimination   reversible (SHSL4r), EC 2.5.1.48, 4.2.99.9
   H2O + O-Succinyl-L-homoserine => 2-Oxobutanoate + H+ + Ammonium + Succinate  (cytosol)